Methionine Metabolism in an organism or community that the file does not name
Subsystem of SRR9220178.asm1 (Gibbons-Lab/2021_microbiome_course_data), a genome-scale metabolic model of an organism or community that the file does not name. It holds 25 reactions and 19 genes.
The model file names no subsystems; reactions are grouped by the subsystem or pathway that their identifiers have in BiGG, VMH, KEGG or MetaCyc, so a group may be only a fragment of its pathway.

1. Acireductone dioxygenase, EC 1.13.11.54
   1,2-Dihydroxy-5-(methylthio)pent-1-en-3-one + O2 -> 4-Methylthio-2-oxobutanoate + Formate + H+  (cytosol)
   Rhea 24504, 24505; KEGG R07364; MetaNetX MNXR95227

2. Methionine transaminase, EC 2.6.1.5, 2.6.1.57
   4-Methylthio-2-oxobutanoate + L-Glutamate <-> 2-Oxoglutarate + H+ + L-Methionine  (cytosol)
   Genes: k141_0_20
   Rhea 25796, 25797; KEGG R07396; MetaNetX MNXR95923

3. Methionine adenosyltransferase, EC 2.5.1.6
   ATP + H2O + L-Methionine -> S-Adenosyl-L-methionine + Phosphate + Diphosphate  (cytosol)
   Genes: k141_35_1 or k141_62_34 or (k141_35_1 and k141_62_34)
   Rhea 21080, 21081; KEGG R00177; MetaNetX MNXR101407

4. Cytosine 5 methyltransferase, EC 2.1.1.37
   S-Adenosyl-L-methionine + Cytosine <-> 5-Methylcytosine + S-Adenosyl-L-homocysteine + H+  (cytosol)
   Genes: k141_57_72
   MetaNetX MNXR97062

5. S-adenosylhomocysteine nucleosidase, EC 3.2.2.9
   S-Adenosyl-L-homocysteine + H2O -> Adenine + S-Ribosyl-L-homocysteine  (cytosol)
   Genes: k141_44_14
   Rhea 17805, 17806; KEGG R00194; MetaNetX MNXR95625

6. S-ribosylhomocysteine cleavage enzyme, EC 4.4.1.21
   S-Ribosyl-L-homocysteine -> 4,5-dihydroxy-2,3-pentanedione + L-Homocysteine  (cytosol)
   Genes: k141_0_2
   Rhea 17753, 17754; KEGG R01291; MetaNetX MNXR104026

7. 4,5-dihydroxy-2,3-pentanedione cyclization (spontaneous)
   4,5-dihydroxy-2,3-pentanedione -> H2O + 4-hydroxy-5-methyl-3(2H)-furanone  (cytosol)
   Genes: none (spontaneous)
   MetaNetX MNXR97441

8. Adenosylhomocysteinase, EC 3.3.1.1
   S-Adenosyl-L-homocysteine + H2O <-> Adenosine + L-Homocysteine  (cytosol)
   Genes: k141_44_14
   Rhea 21708, 21709; KEGG R00192; MetaNetX MNXR95492

9. Cystathionine beta synthase, EC 4.2.1.22
   L-Homocysteine + L-Serine -> L-Cystathionine + H2O  (cytosol)
   Genes: k141_0_4
   Rhea 10112, 10113; KEGG R01290; MetaNetX MNXR97019

10. Cystathionine g lyase, EC 4.4.1.1
   L-Cystathionine + H2O -> 2-Oxobutanoate + L-Cysteine + Ammonium  (cytosol)
   Genes: k141_0_3 or k141_39_32
   Rhea 14005, 14006; KEGG R01001; MetaNetX MNXR97012

11. Metb1 (rev), EC 2.5.1.48
   O Acetyl L homoserine + L-Cysteine <-> Acetate + L-Cystathionine + H+  (cytosol)
   Genes: k141_0_3
   Rhea 30931, 30932; KEGG R03217; MetaNetX MNXR95637

12. Cystathionine b-lyase, EC 4.4.1.8
   L-Cystathionine + H2O -> L-Homocysteine + Ammonium + Pyruvate  (cytosol)
   Genes: k141_0_3 or k141_42_3
   Rhea 13965, 13966; KEGG R01286; MetaNetX MNXR96469

13. Homocysteine S-methyltransferase, EC 2.1.1.10
   S-Adenosyl-L-methionine + L-Homocysteine -> S-Adenosyl-L-homocysteine + H+ + L-Methionine  (cytosol)
   Genes: k141_62_76
   Rhea 21820, 21821; KEGG R00650; MetaNetX MNXR100577

14. Methionine g lyase, EC 4.4.1.11
   H2O + L-Methionine -> 2-Oxobutanoate + Methanethiol + Ammonium  (cytosol)
   Genes: k141_0_3 or k141_39_32
   Rhea 23800, 23801; KEGG R00654; MetaNetX MNXR101474

15. O acetylhomoserine  thiol  lyase, EC 2.5.1.49
   O Acetyl L homoserine + Methanethiol -> Acetate + H+ + L-Methionine  (cytosol)
   Genes: k141_25_149
   Rhea 10048, 10049; KEGG R00651; MetaNetX MNXR95634

16. MS_1
   L-Homocysteine + 5 Methyltetrahydropteroyltri L glutamate C25H36N8O12 <-> Tetrahydropteroyltri L glutamate C24H34N8O12 + L-Methionine  (cytosol)
   Genes: k141_22_189

17. O succinylhomoserine lyase  H2S, EC 2.5.1.-, 2.5.1.48
   Hydrogen sulfide + O-Succinyl-L-homoserine <-> L-Homocysteine + Succinate + H+  (cytosol)
   Genes: k141_0_3
   Rhea 27826, 27827; KEGG R01288; MetaNetX MNXR104382

18. O-succinylhomoserine lyase (H2S), EC 2.5.1.-, 2.5.1.48
   Hydrogen sulfide + O-Succinyl-L-homoserine <-> H+ + L-Homocysteine + Succinate  (cytosol)
   Genes: k141_0_3
   Rhea 27826, 27827; KEGG R01288; MetaNetX MNXR104382

19. Methionine synthase, EC 2.1.1.13
   5-Methyltetrahydrofolate + L-Homocysteine -> H+ + L-Methionine + 5,6,7,8-Tetrahydrofolate  (cytosol)
   Rhea 11172, 11173; KEGG R00946; MetaNetX MNXR101481

20. O-succinylhomoserine lyase (L-cysteine), EC 2.5.1.48
   L-Cysteine + O-Succinyl-L-homoserine -> L-Cystathionine + H+ + Succinate  (cytosol)
   Genes: k141_0_3 or k141_39_32
   Rhea 20397, 20398; KEGG R03260; MetaNetX MNXR104380

21. L-methionine-S-oxide reductase, EC 1.8.4.13, 1.8.4.14
   L-Methionine Sulfoxide + Reduced thioredoxin -> H2O + L-Methionine + Oxidized thioredoxin  (cytosol)
   Genes: k141_13_96 or k141_19_110 or k141_35_36 or k141_38_26 or k141_39_23 or k141_9_112 or (k141_13_96 and k141_19_110) or (k141_13_96 and k141_35_36) or (k141_13_96 and k141_39_23)
   KEGG R02025; MetaNetX MNXR101484

22. L-methionine-R-sulfoxide reductase, EC 1.8.4.14
   L-methionine-R-sulfoxide + Reduced thioredoxin -> H2O + L-Methionine + Oxidized thioredoxin  (cytosol)
   Genes: k141_13_96 or k141_35_36 or k141_38_26 or k141_39_23 or (k141_13_96 and k141_35_36) or (k141_13_96 and k141_38_26) or (k141_13_96 and k141_39_23)
   KEGG R07608; MetaNetX MNXR138594

23. O succinylhomoserine lyase  elimination   reversible, EC 2.5.1.48, 4.2.99.9
   H2O + O-Succinyl-L-homoserine -> 2-Oxobutanoate + H+ + Ammonium + Succinate  (cytosol)
   Genes: k141_0_3
   KEGG R00999; MetaNetX MNXR104384

24. Homoserine O trans acetylase, EC 2.3.1.31
   Acetyl-CoA + L-Homoserine -> O Acetyl L homoserine + CoA  (cytosol)
   Rhea 13701, 13702; KEGG R01776; MetaNetX MNXR100736

25. O acetylhomoserine  thiol  lyase, EC 2.5.1.49
   O Acetyl L homoserine + Hydrogen sulfide -> Acetate + H+ + L-Homocysteine  (cytosol)
   Genes: k141_0_3
   Rhea 27822, 27823; KEGG R01287; MetaNetX MNXR95631

Genes: k141_44_14, k141_25_149, k141_0_3, k141_0_20, k141_39_32, k141_42_3, k141_0_4, k141_57_72, k141_62_76, k141_35_1, k141_62_34, k141_13_96, k141_19_110, k141_35_36, k141_38_26, k141_39_23, k141_9_112, k141_22_189, k141_0_2